Aspartate Metabolism in Helicobacter pylori 26695
Subsystem of OptFlux repository model iIT341, a genome-scale metabolic model of Helicobacter pylori 26695. It holds 4 reactions and 4 genes.

1. aspartate-semialdehyde dehydrogenase, EC 1.2.1.11
   L-Aspartate 4-semialdehyde + NADP+ + Phosphate <-> 4-Phospho-L-aspartate + H+ + NADPH  (cytosol)
   Genes: HP1189

2. aspartate kinase, EC 2.7.2.4
   L-Aspartate + ATP <-> 4-Phospho-L-aspartate + ADP  (cytosol)
   Genes: HP1229

3. L-aspartase, EC 4.3.1.1
   L-Aspartate -> Fumarate + Ammonium  (cytosol)
   Genes: HP0649

4. aspartate transaminase, EC 2.6.1.1
   2-Oxoglutarate + L-Aspartate <-> L-Glutamate + Oxaloacetate  (cytosol)
   Genes: HP0672

Genes: HP1189, HP1229, HP0649, HP0672